Cardiolipin Biosynthesis CL(i-12:0/i-24:0/i-14:0/i-21:0) (SMP0054773, PW055681)

Organism: Homo sapiens
Category: Disease

Summary:
Cardiolipin (CL) is an important component of the inner mitochondrial membrane where it constitutes about 20% of the total lipid composition. It is essential for the optimal function of numerous enzymes that are involved in mitochondrial energy metabolism. (Wikipedia) Cardiolipin biosynthesis occurs mainly in the mitochondria, but there also exists an alternative synthesis route for CDP-diacylglycerol that takes place in the endoplasmic reticulum. This second route may supplement this pathway. All membrane-localized enzymes are coloured dark green in the image. First, dihydroxyacetone phosphate (or glycerone phosphate) from glycolysis is used by the cytosolic enzyme glycerol-3-phosphate dehydrogenase [NAD(+)] to synthesize sn-glycerol 3-phosphate. Second, the mitochondrial outer membrane enzyme glycerol-3-phosphate acyltransferase esterifies an acyl-group to the sn-1 position of sn-glycerol 3-phosphate to form 1-acyl-sn-glycerol 3-phosphate (lysophosphatidic acid or LPA). Third, the enzyme 1-acyl-sn-glycerol-3-phosphate acyltransferase converts LPA into phosphatidic acid (PA or 1,2-diacyl-sn-glycerol 3-phosphate) by esterifying an acyl-group to the sn-2 position of the glycerol backbone. PA is then transferred to the inner mitochondrial membrane to continue cardiolipin synthesis. Fourth, magnesium-dependent phosphatidate cytidylyltransferase catalyzes the conversion of PA into CDP-diacylglycerol. Fifth, CDP-diacylglycerol--glycerol-3-phosphate 3-phosphatidyltransferase synthesizes phosphatidylglycerophosphate (PGP). Sixth, phosphatidylglycerophosphatase and protein-tyrosine phosphatase dephosphorylates PGP to form phosphatidylglycerol (PG). Last, cardiolipin synthase catalyzes the synthesis of cardiolipin by transferring a phosphatidyl group from a second CDP-diacylglycerol to PG. It requires a divalent metal cation cofactor. Newly synthesized cardiolipins undergo remodeling, a process carried out by the enzyme tafazzin. A mutated tafazzin gene disrupts this post-synthetic remodeling and causes Barth syndrome (BTHS), an X-linked human disease (PMID: 16973164). BTHS patients seem to lack acyl specificity and consequently, many potential cardiolipin species can exist (PMID: 16226238).

Steps:
1. NADH + Dihydroxyacetone phosphate + Hydrogen Ion => NAD + Glycerol 3-phosphate; catalysed by Glycerol-3-phosphate dehydrogenase [NAD(+)], cytoplasmic (GPD1)
2. Isododecanoyl-CoA + Glycerol 3-phosphate => Coenzyme A + LPA(i-12:0/0:0); catalysed by Glycerol-3-phosphate acyltransferase 1, mitochondrial (GPAM)
3. LPA(i-12:0/0:0) + Isotetracosanoyl-CoA => Coenzyme A + PA(i-12:0/i-24:0); catalysed by 1-acyl-sn-glycerol-3-phosphate acyltransferase epsilon (AGPAT5)
4. PA(i-12:0/i-24:0) + Cytidine triphosphate => CDP-DG(i-12:0/i-24:0) + Pyrophosphate; catalysed by Phosphatidate cytidylyltransferase 2 (CDS2); EC 2.7.7.41
5. CDP-DG(i-12:0/i-24:0) + Glycerol 3-phosphate => Cytidine monophosphate + PGP(i-12:0/i-24:0); catalysed by CDP-diacylglycerol--glycerol-3-phosphate 3-phosphatidyltransferase, mitochondrial (PGS1); EC 2.7.8.5
6. Water + PGP(i-12:0/i-24:0) => PG(i-12:0/i-24:0) + Phosphate; catalysed by Phosphatidylglycerophosphatase and protein-tyrosine phosphatase 1 (PTPMT1)
7. PG(i-12:0/i-24:0) + CDP-DG(i-14:0/i-21:0) => Cytidine monophosphate + CL(i-12:0/i-24:0/i-14:0/i-21:0); catalysed by Cardiolipin synthase (CRLS1)

Linked pathways:
Glycolysis via Dihydroxyacetone phosphate

Proteins:
Phosphatidate cytidylyltransferase 2 (CDS2, O95674); Cardiolipin synthase (CRLS1, Q9UJA2); CDP-diacylglycerol--glycerol-3-phosphate 3-phosphatidyltransferase, mitochondrial (PGS1, Q32NB8); Glycerol-3-phosphate acyltransferase 1, mitochondrial (GPAM, Q9HCL2); Glycerol-3-phosphate dehydrogenase [NAD(+)], cytoplasmic (GPD1, P21695); Phosphatidylglycerophosphatase and protein-tyrosine phosphatase 1 (PTPMT1, Q8WUK0); 1-acyl-sn-glycerol-3-phosphate acyltransferase epsilon (AGPAT5, Q9NUQ2)

Metabolites:
CDP-DG(i-12:0/i-24:0); CDP-DG(i-14:0/i-21:0); CL(i-12:0/i-24:0/i-14:0/i-21:0); Coenzyme A; Cytidine monophosphate; Cytidine triphosphate; Dihydroxyacetone phosphate; Glycerol 3-phosphate; Hydrogen Ion; Isododecanoyl-CoA; Isotetracosanoyl-CoA; LPA(i-12:0/0:0); NAD; NADH; PA(i-12:0/i-24:0); PG(i-12:0/i-24:0); PGP(i-12:0/i-24:0); Phosphate; Pyrophosphate; Water

References:
PMID 16678169, PMID 21173190, PMID 22409430, PMID 18238778, PMID 16460752, PMID 24549054, PMID 7772607, PMID 14702039, PMID 17974005